One subsystem of Lactobacillus reuteri MM4-1A (Tjmoutinho/Lactobacillus), a genome-scale metabolic model of Limosilactobacillus reuteri MM4-1A: 3 reactions and 1 gene.
The model file names no subsystems; reactions are grouped by the subsystem or pathway that their identifiers have in BiGG, VMH, KEGG or MetaCyc, so a group may be only a fragment of its pathway.

- NAD + 3-Hydroxy-OPC8-CoA <-> NADH + H+ + 3-Oxo-OPC8-CoA in the cytosol. rxn07680 (EC 1.1.1.211, 1.1.1.35), encoded by 548485_._3_._peg_._47.
- NAD + 3-Hydroxy-OPC4-CoA <-> NADH + H+ + 3-Oxo-OPC4-CoA in the cytosol. rxn07688 (EC 1.1.1.211, 1.1.1.35), encoded by 548485_._3_._peg_._47.
- NAD + 3-Hydroxy-OPC6-CoA <-> NADH + H+ + 3-Oxo-OPC6-CoA in the cytosol. rxn07684 (EC 1.1.1.211, 1.1.1.35), encoded by 548485_._3_._peg_._47.

Subsystem: alpha-Linolenic acid metabolism